A KEGG organism pathway
Organism: Haemophilus influenzae CGSHiCZ412602 (Prokaryotes > Bacteria > other Gammaproteobacteria > Haemophilus)
Derived from the reference map by orthology, which does not show that the pathway is active here.

Reactions:
  trans-3-Chloro-2-propene-1-ol => trans-3-Chloroallyl aldehyde. trans-3-Chloro-2-propene-1-ol + NAD+ <=> trans-3-Chloroallyl aldehyde + NADH + H+ (R05233, EC 1.1.1.1). Catalysed by S-(hydroxymethyl)glutathione dehydrogenase / alcohol dehydrogenase: H733_0069.
  cis-3-Chloro-2-propene-1-ol => cis-3-Chloroallyl aldehyde. cis-3-Chloro-2-propene-1-ol + NAD+ <=> cis-3-Chloroallyl aldehyde + NADH + H+ (R05234, EC 1.1.1.1). Catalysed by S-(hydroxymethyl)glutathione dehydrogenase / alcohol dehydrogenase: H733_0069.

This pathway is Chloroalkane and chloroalkene degradation - Haemophilus influenzae CGSHiCZ412602.
KEGG pathway hia00625
Class: Metabolism > Xenobiotics biodegradation and metabolism
